Nucleotide Salvage Pathway in Muricauda lutaonensis CC HSB 11
Subsystem of EMBL GEMs Muricauda lutaonensis CC HSB 11, a genome-scale metabolic model of Muricauda lutaonensis CC HSB 11. It holds 92 reactions and 48 genes.
The model file names no subsystems; reactions are grouped by the subsystem or pathway that their identifiers have in BiGG, VMH, KEGG or MetaCyc, so a group may be only a fragment of its pathway.

1. Adenylate kinase (ADK1), EC 2.7.4.3
   AMP + ATP <-> 2 ADP  (cytosol)
   Genes: WP_084598260.1

2. Adentylate kinase (GTP) (ADK3), EC 2.7.4.4
   AMP + GTP <-> ADP + GDP  (cytosol)
   Genes: WP_045801858.1 or WP_084598260.1

3. Ap4A synthetase (AP4AS), EC 2.7.7
   2 ATP + H+ -> P1,P4-Bis(5'-adenosyl) tetraphosphate + Diphosphate  (cytosol)
   Genes: WP_045801280.1

4. Ap4A hydrolase (AP4AH), EC 3.6.1.41
   P1,P4-Bis(5'-adenosyl) tetraphosphate + H2O -> 2 ADP + 2 H+  (cytosol)
   Genes: WP_045801572.1

5. ATP amine hydrolysis (spontaneous) (ATPHs), EC 3.5.4.18
   ATP + H+ + H2O -> ITP + Ammonium  (cytosol)
   Genes: none (spontaneous)

6. Adentylate kinase (ITP) (ADK4)
   AMP + ITP <-> ADP + IDP  (cytosol)
   Genes: WP_084598260.1

7. Nucleoside-triphosphatase (ITP) (NTP10), EC 3.6.1.5
   H2O + ITP -> H+ + IDP + Phosphate  (cytosol)
   Genes: WP_045802301.1

8. Nucleoside triphosphate pyrophosphorylase (itp) (NTPP9), EC 3.6.1.8
   H2O + ITP -> H+ + IMP + Diphosphate  (cytosol)
   Genes: WP_045800604.1 or WP_045803183.1

9. 5'-nucleotidase (IMP) (NTD11), EC 3.1.3.5
   H2O + IMP -> Inosine + Phosphate  (cytosol)
   Genes: WP_045801362.1 or WP_045803099.1

10. Purine-nucleoside phosphorylase (Inosine) (PUNP5), EC 2.4.2.15
   Inosine + Phosphate <-> Hypoxanthine + Alpha-D-Ribose 1-phosphate  (cytosol)
   Genes: WP_045801034.1 or WP_045801380.1

11. Hypoxanthine dehydrogenase (HXAND), EC 1.17.1.4
   H2O + Hypoxanthine + Nicotinamide adenine dinucleotide -> H+ + Nicotinamide adenine dinucleotide - reduced + Xanthine  (cytosol)
   Genes: WP_045802909.1 or WP_045802910.1

12. Purine-nucleoside phosphorylase (Xanthosine) (PUNP7), EC 2.4.2.1
   Phosphate + Xanthosine <-> Alpha-D-Ribose 1-phosphate + Xanthine  (cytosol)
   Genes: WP_045801034.1 or WP_045801380.1

13. Purine-nucleoside phosphorylase (Adenosine) (PUNP1), EC 2.4.2.1
   Adenosine + Phosphate <-> Adenine + Alpha-D-Ribose 1-phosphate  (cytosol)
   Genes: WP_045801034.1 or WP_045801380.1

14. Adenine deaminase (ADD), EC 3.5.4.2
   Adenine + H+ + H2O -> Hypoxanthine + Ammonium  (cytosol)
   Genes: WP_045802036.1

15. Purine-nucleoside phosphorylase (Deoxyinosine) (PUNP6), EC 2.4.2.4
   Deoxyinosine + Phosphate <-> 2-Deoxy-D-ribose 1-phosphate + Hypoxanthine  (cytosol)
   Genes: WP_045801034.1 or WP_045801380.1

16. Deoxyuridine phosphorylase (DURIPP), EC 2.4.2.4
   Deoxyuridine + Phosphate <-> 2-Deoxy-D-ribose 1-phosphate + Uracil  (cytosol)
   Genes: WP_045801034.1 or WP_045801380.1

17. Purine-nucleoside phosphorylase (Deoxyadenosine) (PUNP2), EC 2.4.2.1
   Deoxyadenosine + Phosphate <-> 2-Deoxy-D-ribose 1-phosphate + Adenine  (cytosol)
   Genes: WP_045801034.1 or WP_045801380.1

18. Purine-nucleoside phosphorylase (Deoxyguanosine) (PUNP4), EC 2.4.2.4
   Deoxyguanosine + Phosphate <-> 2-Deoxy-D-ribose 1-phosphate + Guanine  (cytosol)
   Genes: WP_045801034.1 or WP_045801380.1

19. Thymidine phosphorylase (TMDPP), EC 2.4.2.4
   Phosphate + Thymidine <-> 2-Deoxy-D-ribose 1-phosphate + Thymine  (cytosol)

20. Guanine phosphoribosyltransferase (GUAPRT), EC 2.4.2.8
   Guanine + 5-Phospho-alpha-D-ribose 1-diphosphate -> GMP + Diphosphate  (cytosol)
   Genes: WP_045801003.1

21. Guanylate kinase (GMP:ATP) (GK1), EC 2.7.4.8
   ATP + GMP <-> ADP + GDP  (cytosol)
   Genes: WP_045801045.1 or WP_045801858.1

22. 5'-nucleotidase (GMP) (NTD9), EC 3.1.3.5
   GMP + H2O -> Guanosine + Phosphate  (cytosol)
   Genes: WP_045801362.1 or WP_045803099.1 or WP_045803100.1

23. Purine-nucleoside phosphorylase (Guanosine) (PUNP3), EC 2.4.2.15
   Guanosine + Phosphate <-> Guanine + Alpha-D-Ribose 1-phosphate  (cytosol)
   Genes: WP_045801034.1 or WP_045801380.1

24. Adenine phosphoribosyltransferase (ADPT), EC 2.4.2.8
   Adenine + 5-Phospho-alpha-D-ribose 1-diphosphate -> AMP + Diphosphate  (cytosol)
   Genes: WP_045801003.1

25. Uracil phosphoribosyltransferase (UPPRT), EC 2.4.2.9
   5-Phospho-alpha-D-ribose 1-diphosphate + Uracil -> Diphosphate + UMP  (cytosol)
   Genes: WP_045800824.1 or WP_045802536.1

26. 5'-nucleotidase (UMP) (NTD2), EC 3.1.3.5
   H2O + UMP -> Phosphate + Uridine  (cytosol)
   Genes: WP_045801212.1 or WP_045801362.1 or WP_045803099.1 or WP_045803100.1

27. Uridine kinase  ATPUridine (URIK1), EC 2.7.1.48
   ATP + Uridine -> ADP + H+ + UMP  (cytosol)
   Genes: WP_045800765.1

28. UMP kinase (UMPK), EC 2.7.4.4
   ATP + UMP <-> ADP + UDP  (cytosol)
   Genes: WP_045800826.1 or WP_045802156.1

29. Uridine kinase (GTP:Uridine) (URIK2), EC 2.7.1.48
   GTP + Uridine -> GDP + H+ + UMP  (cytosol)
   Genes: WP_045800765.1

30. Xanthine dehydrogenase (XAND), EC 1.17.1.4
   H2O + Nicotinamide adenine dinucleotide + Xanthine -> H+ + Nicotinamide adenine dinucleotide - reduced + Urate  (cytosol)
   Genes: WP_045802909.1 or WP_045802910.1

31. Cytosine deaminase (CSND), EC 3.5.4.1
   Cytosine + H+ + H2O -> Ammonium + Uracil  (cytosol)
   Genes: WP_045801868.1

32. Cytidylate kinase (CMP) (CYTK1), EC 2.7.4.25
   ATP + CMP <-> ADP + CDP  (cytosol)
   Genes: WP_045800826.1

33. Nucleoside-diphosphate kinase (ATP:CDP) (NDPK3), EC 2.7.4.6
   ATP + CDP <-> ADP + CTP  (cytosol)
   Genes: WP_045800783.1

34. Nucleoside-triphosphatase (CTP) (NTP5), EC 3.6.1.5
   CTP + H2O -> CDP + H+ + Phosphate  (cytosol)
   Genes: WP_045802301.1

35. Pyruvate kinase(4) (PYK4), EC 2.7.1.40
   CDP + H+ + Phosphoenolpyruvate -> CTP + Pyruvate  (cytosol)
   Genes: WP_045801594.1

36. Nucleoside triphosphate pyrophosphorylase (ctp) (NTPP4), EC 3.6.1.8
   CTP + H2O -> CMP + H+ + Diphosphate  (cytosol)
   Genes: WP_045803183.1

37. Ribonucleoside triphosphate reductase  CTP (RNTR3), EC 1.17.4.2
   CTP + Reduced thioredoxin -> DCTP + H2O + Oxidized thioredoxin  (cytosol)
   Genes: WP_045802032.1

38. Nucleoside-diphosphate kinase (ATP:dCDP) (NDPK7), EC 2.7.4.6
   ATP + DCDP <-> ADP + DCTP  (cytosol)
   Genes: WP_045800783.1

39. Nucleoside triphosphate pyrophosphorylase (dctp) (NTPP3), EC 3.6.1.65
   DCTP + H2O -> DCMP + H+ + Diphosphate  (cytosol)
   Genes: WP_045803183.1

40. Cytidylate kinase (dCMP) (CYTK2), EC 2.7.4.25
   ATP + DCMP <-> ADP + DCDP  (cytosol)
   Genes: WP_045800826.1

41. 5'-nucleotidase (dCMP) (NTD3), EC 3.1.3.89
   DCMP + H2O -> Deoxycytidine + Phosphate  (cytosol)
   Genes: WP_045801362.1 or WP_045803100.1

42. Deoxycytidine deaminase (DCYTD), EC 3.5.4.5
   Deoxycytidine + H+ + H2O -> Deoxyuridine + Ammonium  (cytosol)
   Genes: WP_045801247.1

43. Deoxyuridine kinase (ATP:Deoxyuridine) (DURIK1), EC 2.7.1.21
   ATP + Deoxyuridine -> ADP + DUMP + H+  (cytosol)
   Genes: WP_045801620.1

44. 5'-nucleotidase (dUMP) (NTD1), EC 3.1.3.89
   DUMP + H2O -> Deoxyuridine + Phosphate  (cytosol)
   Genes: WP_045801212.1 or WP_045801362.1 or WP_045803100.1

45. Thymidylate synthase (TMDS), EC 2.1.1.45
   DUMP + 5,10-Methylenetetrahydrofolate -> 7,8-Dihydrofolate + DTMP  (cytosol)
   Genes: WP_045802257.1

46. DTMP kinase (DTMPK), EC 2.7.4.9
   ATP + DTMP <-> ADP + DTDP  (cytosol)

47. Nucleoside-diphosphate kinase (ATP:dTDP) (NDPK4), EC 2.7.4.6
   ATP + DTDP <-> ADP + DTTP  (cytosol)
   Genes: WP_045800783.1

48. Nucleoside triphosphate pyrophosphorylase (dttp) (NTPP7), EC 3.6.1.19
   DTTP + H2O -> DTMP + H+ + Diphosphate  (cytosol)
   Genes: WP_045803183.1

49. 5'-nucleotidase (dTMP) (NTD5), EC 3.1.3.89
   DTMP + H2O -> Phosphate + Thymidine  (cytosol)
   Genes: WP_045801212.1 or WP_045801362.1 or WP_045803100.1

50. Thymidine kinase (ATP:thymidine) (TMDK1), EC 2.7.1.21
   ATP + Thymidine -> ADP + DTMP + H+  (cytosol)
   Genes: WP_045801620.1

51. Uridylate kinase (dUMP) (URIDK2r), EC 2.7.4.9
   ATP + DUMP <-> ADP + DUDP  (cytosol)
   Genes: WP_045800826.1

52. Nucleoside-diphosphate kinase (ATP:dUDP) (NDPK6), EC 2.7.4.6
   ATP + DUDP <-> ADP + DUTP  (cytosol)
   Genes: WP_045800783.1

53. DUTP diphosphatase (DUTPDP), EC 3.6.1.23
   DUTP + H2O -> DUMP + H+ + Diphosphate  (cytosol)
   Genes: WP_045801738.1 or WP_045803183.1

54. Ribonucleoside-diphosphate reductase (CDP) (RNDR3), EC 1.17.4.1
   CDP + Reduced thioredoxin -> DCDP + H2O + Oxidized thioredoxin  (cytosol)
   Genes: WP_045801573.1 or WP_045801990.1 or (WP_045801842.1 and WP_045801843.1) or (WP_045801842.1 and WP_045801843.1 and WP_045802032.1) or (WP_045801842.1 and WP_045801843.1 and WP_045803019.1)

55. Diguanylate cyclase (DGUNC)
   2 GTP -> 2 Diphosphate + Cyclic diguanosine monophosphate  (cytosol)
   Genes: WP_045800964.1 or WP_045801440.1 or WP_045802420.1 or WP_045803420.1 or WP_052698863.1 or WP_052698943.1

56. GTP amine hydrolysis (spontaneous) (GTPHs)
   GTP + H+ + H2O -> Ammonium + XTP  (cytosol)
   Genes: none (spontaneous)

57. Nucleoside triphosphate pyrophosphorylase (xtp) (NTPP11), EC 3.6.1.66
   H2O + XTP -> H+ + Diphosphate + Xanthosine 5'-phosphate  (cytosol)
   Genes: WP_045800604.1

58. 5'-nucleotidase (XMP) (NTD10), EC 3.1.3.5
   H2O + Xanthosine 5'-phosphate -> Phosphate + Xanthosine  (cytosol)
   Genes: WP_045801362.1 or WP_045803099.1 or WP_045803100.1

59. Linear diguanylate phosphodiesterase (LDGUNPD)
   H2O + 5-Phosphoguanylyl(3->5)guanosine -> 2 GMP + H+  (cytosol)

60. Nucleoside-diphosphate kinase (ATP:GDP) (NDPK1), EC 2.7.4.6
   ATP + GDP <-> ADP + GTP  (cytosol)
   Genes: WP_045800783.1

61. Nucleoside-diphosphate kinase (ATP:UDP) (NDPK2), EC 2.7.4.6
   ATP + UDP <-> ADP + UTP  (cytosol)
   Genes: WP_045800783.1

62. Nucleoside triphosphate pyrophosphorylase (utp) (NTPP8), EC 3.6.1.8
   H2O + UTP -> H+ + Diphosphate + UMP  (cytosol)
   Genes: WP_045803183.1

63. Ribonucleoside triphosphate reductase  UTP (RNTR4), EC 1.17.4.2
   Reduced thioredoxin + UTP -> DUTP + H2O + Oxidized thioredoxin  (cytosol)
   Genes: WP_045802032.1

64. Nicotinate-nucleotide adenylyltransferase (NNATr), EC 2.7.7.18
   ATP + H+ + Nicotinate D-ribonucleotide <-> Deamino-NAD+ + Diphosphate  (cytosol)
   Genes: WP_045801859.1

65. 5'-nucleotidase (CMP) (NTD4), EC 3.1.3.91
   CMP + H2O -> Cytidine + Phosphate  (cytosol)
   Genes: WP_045801362.1 or WP_045803099.1 or WP_045803100.1

66. Cytidine deaminase (CYTD), EC 3.5.4.5
   Cytidine + H+ + H2O -> Ammonium + Uridine  (cytosol)
   Genes: WP_045801247.1

67. ATP:cytidine 5'-phosphotransferase (CYTDK1), EC 2.7.1.48
   ATP + Cytidine -> ADP + CMP + H+  (cytosol)
   Genes: WP_045800765.1

68. Cytidine kinase (GTP) (CYTDK2), EC 2.7.1.48
   Cytidine + GTP -> CMP + GDP + H+  (cytosol)
   Genes: WP_045800765.1

69. 5'-nucleotidase (AMP) (NTD7), EC 3.1.3.5
   AMP + H2O -> Adenosine + Phosphate  (cytosol)
   Genes: WP_045801362.1 or WP_045803099.1 or WP_045803100.1

70. Adenosine kinase (ADNK1), EC 2.7.1.74
   Adenosine + ATP -> ADP + AMP + H+  (cytosol)
   Genes: WP_045801600.1 or WP_045802273.1 or WP_084598260.1

71. Nucleoside-triphosphatase (GTP) (NTP3), EC 3.6.5.6
   GTP + H2O -> GDP + H+ + Phosphate  (cytosol)
   Genes: WP_045802301.1

72. Nucleoside triphosphate pyrophosphorylase (gtp) (NTPP2), EC 3.6.1.8
   GTP + H2O -> GMP + H+ + Diphosphate  (cytosol)
   Genes: WP_045802416.1 or WP_045803183.1

73. Nucleoside triphosphate pyrophosphorylase (atp) (NTPP6), EC 3.6.1.8
   ATP + H2O -> AMP + H+ + Diphosphate  (cytosol)
   Genes: WP_045803183.1

74. Pyruvate kinase(2) (PYK2), EC 2.7.1.40
   H+ + Phosphoenolpyruvate + UDP -> Pyruvate + UTP  (cytosol)
   Genes: WP_045801594.1

75. Pyruvate kinase(3) (PYK3), EC 2.7.1.40
   GDP + H+ + Phosphoenolpyruvate -> GTP + Pyruvate  (cytosol)
   Genes: WP_045801594.1

76. Ribonucleoside-diphosphate reductase (ADP) (RNDR1), EC 1.17.4.1
   ADP + Reduced thioredoxin -> DADP + H2O + Oxidized thioredoxin  (cytosol)
   Genes: WP_045801573.1 or WP_045801990.1 or (WP_045801842.1 and WP_045801843.1) or (WP_045801842.1 and WP_045801843.1 and WP_045802032.1) or (WP_045801842.1 and WP_045801843.1 and WP_045803019.1)

77. Deoxyadenylate kinase (DADK), EC 2.7.4.3
   ATP + DAMP <-> ADP + DADP  (cytosol)
   Genes: WP_045803185.1 or WP_084598260.1

78. Nucleoside-diphosphate kinase (ATP:dADP) (NDPK8), EC 2.7.4.6
   ATP + DADP <-> ADP + DATP  (cytosol)
   Genes: WP_045800783.1

79. DATP amine hydrolysis (spontaneous) (DATPHs)
   DATP + H+ + H2O -> DITP + Ammonium  (cytosol)
   Genes: none (spontaneous)

80. Nucleoside triphosphate pyrophosphorylase (ditp) (NTPP10), EC 3.6.1.66
   DITP + H2O -> DIMP + H+ + Diphosphate  (cytosol)
   Genes: WP_045800604.1 or WP_045803183.1

81. 5'-nucleotidase (dIMP) (NTD12)
   DIMP + H2O -> Deoxyinosine + Phosphate  (cytosol)

82. Nucleoside triphosphate pyrophosphorylase (datp) (NTPP5), EC 3.6.1.19
   DATP + H2O -> DAMP + H+ + Diphosphate  (cytosol)
   Genes: WP_045803183.1

83. 5'-nucleotidase (dAMP) (NTD6), EC 3.1.3.89
   DAMP + H2O -> Deoxyadenosine + Phosphate  (cytosol)
   Genes: WP_045801362.1 or WP_045803100.1

84. Ribonucleoside-diphosphate reductase (GDP) (RNDR2), EC 1.17.4.1
   GDP + Reduced thioredoxin -> DGDP + H2O + Oxidized thioredoxin  (cytosol)
   Genes: WP_045801573.1 or WP_045801990.1 or (WP_045801842.1 and WP_045801843.1) or (WP_045801842.1 and WP_045801843.1 and WP_045802032.1) or (WP_045801842.1 and WP_045801843.1 and WP_045803019.1)

85. Deoxyguanylate kinase (dGMP:ATP) (DGK1), EC 2.7.4.8
   ATP + DGMP <-> ADP + DGDP  (cytosol)
   Genes: WP_045801045.1 or WP_045801858.1

86. Nucleoside-diphosphate kinase (ATP:dGDP) (NDPK5), EC 2.7.4.6
   ATP + DGDP <-> ADP + DGTP  (cytosol)
   Genes: WP_045800783.1

87. Nucleoside triphosphate pyrophosphorylase (dgtp) (NTPP1), EC 3.6.1.19
   DGTP + H2O -> DGMP + H+ + Diphosphate  (cytosol)
   Genes: WP_045802416.1 or WP_045803183.1

88. 5'-nucleotidase (dGMP) (NTD8), EC 3.1.3.89
   DGMP + H2O -> Deoxyguanosine + Phosphate  (cytosol)
   Genes: WP_045801362.1 or WP_045803100.1

89. Nucleoside triphosphate tripolyhydrolase (NTPTP1), EC 3.1.5.1
   DGTP + H2O -> Deoxyguanosine + Inorganic triphosphate  (cytosol)
   Genes: WP_045801865.1

90. Ribonucleoside-diphosphate reductase (UDP) (RNDR4), EC 1.17.4.1
   Reduced thioredoxin + UDP -> DUDP + H2O + Oxidized thioredoxin  (cytosol)
   Genes: WP_045801573.1 or WP_045801990.1 or (WP_045801842.1 and WP_045801843.1) or (WP_045801842.1 and WP_045801843.1 and WP_045802032.1) or (WP_045801842.1 and WP_045801843.1 and WP_045803019.1)

91. Ribonucleoside triphosphate reductase  ATP (RNTR1), EC 1.17.4.2
   ATP + Reduced thioredoxin -> DATP + H2O + Oxidized thioredoxin  (cytosol)
   Genes: WP_045802032.1

92. Ribonucleoside triphosphate reductase  GTP (RNTR2), EC 1.17.4.2
   GTP + Reduced thioredoxin -> DGTP + H2O + Oxidized thioredoxin  (cytosol)
   Genes: WP_045802032.1